Fatty acid oxidation in Helicobacter pylori ELS37
Subsystem of AGORA2 Helicobacter pylori ELS37, a genome-scale metabolic model of Helicobacter pylori ELS37, version 2.01. It holds 8 reactions and 5 genes.
Reactions are grouped by the subsystem they have in other AGORA2 strains.

1. acetyl-CoA C-acyltransferase (butanoyl-CoA) (r), EC 2.3.1.16
   Acetyl-CoA + Butanoyl-CoA ⇌ 3-Oxohexanoyl-CoA + CoA  (cytoplasm)
   Genes: HPELS_RS02980 or WP_001006914.1 or HPELS_RS02980

2. acetyl-CoA C-acyltransferase (hexanoyl-CoA) (r), EC 2.3.1.16
   Acetyl-CoA + Hexanoyl-CoA (n-C6:0CoA) ⇌ 3-Oxooctanoyl-CoA + CoA  (cytoplasm)
   Genes: HPELS_RS02980

3. acetyl-CoA C-acyltransferase (octanoyl-CoA) (r), EC 2.3.1.16
   Acetyl-CoA + Octanoyl-CoA (n-C8:0CoA) ⇌ 3-Oxodecanoyl-CoA + CoA  (cytoplasm)
   Genes: HPELS_RS02980

4. acetyl-CoA C-acyltransferase (decanoyl-CoA) (r), EC 2.3.1.16
   Acetyl-CoA + Decanoyl-CoA (n-C10:0CoA) ⇌ 3-Oxododecanoyl-CoA + CoA  (cytoplasm)
   Genes: HPELS_RS02980

5. acetyl-CoA C-acyltransferase (dodecanoyl-CoA) (r), EC 2.3.1.16
   Acetyl-CoA + Dodecanoyl-CoA (n-C12:0CoA) ⇌ 3-Oxotetradecanoyl-CoA + CoA  (cytoplasm)
   Genes: HPELS_RS02980

6. acetyl-CoA C-acyltransferase (tetradecanoyl-CoA) (r), EC 2.3.1.16
   Acetyl-CoA + Tetradecanoyl-CoA (n-C14:0CoA) ⇌ 3-oxopalmitoyl-CoA(4-) + CoA  (cytoplasm)
   Genes: HPELS_RS02980

7. O-Acylcarnitine acylhydrolase
   H2O + O-Acylcarnitine ⇌ R total + L-Carnitine + H+  (cytoplasm)
   Genes: WP_000542246.1

8. Acetyl Coenzyme A Acp Transacylase, EC 2.3.1.38
   acyl carrier protein + Acetyl-CoA ⇌ Acetyl-ACP + CoA  (cytoplasm)
   Genes: HPELS_RS03670 and HPELS_RS05580

Genes: HPELS_RS02980, WP_001006914.1, WP_000542246.1, HPELS_RS03670, HPELS_RS05580